AGORA2 Enterococcus faecalis ATCC 19433: Aminosugar metabolism
Organism: Enterococcus faecalis ATCC 19433
16 reactions and 28 genes.

reaction | equation | compartment | EC | gene rule | PMID
N-Acetylglucosamine Kinase | N-acetyl-D-glucosamine + ATP => N-acetyl-D-glucosamine 6-phosphate(2-) + ADP + proton | cytosol | 2.7.1.59 | - | -
Phosphoacetylglucosamine Mutase | N-acetyl-D-glucosamine 6-phosphate(2-) <=> N-Acetyl-D-glucosamine 1-phosphate | cytosol | 5.4.2.3 | WP_002356179.1 or WMC_RS04245 | -
UDP-N-Acetylglucosamine Diphosphorylase | N-Acetyl-D-glucosamine 1-phosphate + proton + UTP => Diphosphate + UDP-N-acetyl-alpha-D-glucosamine(2-) | cytosol | 2.7.7.23 | 1169286.3.103_5_4.peg | -
UDP-N-acetylglucosamine 2-epimerase | UDP-N-acetyl-alpha-D-glucosamine(2-) <=> UDP-N-acetyl-D-mannosamine | cytosol | 5.1.3.14 | WMC_RS15770 or WP_025189139.1 | -
beta-1,4-N-acetylmannosaminyltransferase | UDP-N-acetyl-D-mannosamine + Undecaprenyl diphospho N-acetyl-glucosamine <=> N-Acetyl-beta-D-mannosaminyl-1,4-N-acetyl-D- glucosaminyldiphosphoundecaprenol + proton + UDP | cytosol | 2.4.1.187 | WMC_RS08735 | -
UDP-N-acetyl-D-glucosamine 2-epimerase (Hydrolysis) | Water + UDP-N-acetyl-alpha-D-glucosamine(2-) <=> N-acetyl-D-mannosamine + proton + UDP | cytosol | 3.2.1.183, 5.1.3.14, 5.1.3.7 | WP_025189139.1 or WMC_RS15770 | -
N-acetylneuraminate synthase | N-acetyl-D-mannosamine + Water + Phosphoenolpyruvate => N-acetylneuraminate + hydrogenphosphate | cytosol | 2.5.1.56, 4.1.3.19 | WP_002388893.1 | -
N-Acetyl-D-Mannosamine Kinase | N-acetyl-D-mannosamine + ATP => N-acetyl-D-mannosamine 6-phosphate(2-) + ADP + proton | cytosol | 2.7.1.60 | WP_002360061.1 | -
N-Acetylneuraminate 9-Phosphate Pyruvate-Lyase (Pyruvate-Phosphorylating) | N-acetyl-D-mannosamine 6-phosphate(2-) + Water + Phosphoenolpyruvate => N-Acetylneuraminate 9-phosphate + hydrogenphosphate | cytosol | 2.5.1.57 | WP_002388893.1 | -
N-acetylmannosamine 6-phosphate epimerase | N-acetyl-D-mannosamine 6-phosphate(2-) <=> N-acetyl-D-glucosamine 6-phosphate(2-) | cytosol | 5.1.3.9 | WP_002363072.1 or WP_002389655.1 or WMC_RS05920 | -
N-Acetylglucosamine-6-Phosphate Deacetylase | N-acetyl-D-glucosamine 6-phosphate(2-) + Water => Acetate + D-Glucosamine 6-phosphate | cytosol | 3.5.1.25 | WP_002363827.1 or WMC_RS09435 or WMC_RS16555 or WP_002386286.1 | -
Glucosamine-6-Phosphate Deaminase | D-Glucosamine 6-phosphate + Water => D-Fructose 6-phosphate + Ammonium | cytosol | 3.5.99.6 | WP_002363019.1 or WMC_RS05485 or WMC_RS05410 | -
Glutamine-Fructose-6-Phosphate Transaminase | D-Fructose 6-phosphate + L-glutamine => D-Glucosamine 6-phosphate + L-glutamate | cytosol | 2.6.1.16 | 1169286.3.1849.peg or 1169286.3.75.peg | -
UDP-N-Acetylglucosamine 4-Epimerase | UDP-N-acetyl-alpha-D-glucosamine(2-) <=> UDP-N-acetyl-D-galactosamine(2-) | cytosol | 5.1.3.7 | WMC_RS06115 or WMC_RS08240 or WMC_RS15375 or WMC_RS12840 | -
UDP-N-acetylglucosamine 1-carboxyvinyltransferase (EC 2.5.1.7) | Phosphoenolpyruvate + UDP-N-acetyl-alpha-D-glucosamine(2-) <=> hydrogenphosphate + UDP-N-acetyl-3-O-(1-carboxyvinyl)-D-glucosamine | cytosol | 2.5.1.7 | WP_002400933.1 or WP_002409855.1 or WMC_RS14550 or WMC_RS08715 | -
UDPglucosamine 4-epimerase | UDP-glucosamine <=> UDP-galactosamine | cytosol | - | WMC_RS08240 or WMC_RS06115 or WMC_RS12840 or WMC_RS15375 | -